model (LewisLabUCSD/iCHO3K): LYSINE METABOLISM
Organism: an organism or community that the file does not name
14 reactions and 10 genes.

reaction | equation | compartment | EC | gene rule | PMID
AAPSAS | H+ + H2O + 1-piperideine-6-carboxylate ⇌ L-allysine | cytosol | - | - | -
AASAD3: L-2-Aminoadipate-6-semialdehyde:NAD+ 6-oxidoreductase Lysine degradation EC:1.2.1.31 | NAD(1-) + H2O + L-allysine ⇌ 2 H+ + NADH(2-) + L-2-aminoadipate(1-) | cytosol | 1.2.1.31 | 100756509 | -
AATAi: 2-aminoadipate transaminase, irreversible | 2-Oxoglutarate + L-2-aminoadipate(1-) ⇌ L-glutamate(1-) + 2-oxoadipate(2-) | cytosol | - | 100771752 | -
2AMADPTm: L-2-aminoadipate shuttle (cytosol/mitochondria) | 2-Oxoglutarate [mitochondrion] + L-2-aminoadipate(1-) [cytosol] ⇌ 2-Oxoglutarate [cytosol] + L-2-aminoadipate(1-) [mitochondrion] | several | - | 100756680 | -
r0450: L-2-Aminoadipate:2-oxoglutarate aminotransferase Lysine biosynthesis / Lysine degradation EC:2.6.1.39 | 2-Oxoglutarate + L-2-aminoadipate(1-) ⇌ L-glutamate(1-) + 2-oxoadipate(2-) | mitochondrion | 2.6.1.39 | - | -
2OXOADOXm: 2-Oxoadipate:lipoamde 2-oxidoreductase(decarboxylating and acceptor-succinylating) (mitochondria) | NAD(1-) + CoA + 2-oxoadipate(2-) → NADH(2-) + CO2 + Glutaryl-CoA(5-); pentanedioyl-CoA | mitochondrion | 1.2.1.52, 1.2.4.2, 1.8.1.4 | (100764862) and (100758466) and (100689437) or (100769436) and (100758466) and (100689437) or (100753689) and (100758466) and (100689437) | -
r0525: N6-(L-1,3-Dicarboxypropyl)-L-lysine:NAD+ oxidoreductase; N6-(L-1,3-Dicarboxypropyl)-L-lysine:NAD+ oxidoreductase (L-glutamate-forming) Lysine degradation EC:1.5.1.9 | H2O + NAD(1-) + L-saccharopinate(1-) ⇌ H+ + NADH(2-) + L-glutamate(1-) + L-allysine | mitochondrion | 1.5.1.9 | - | -
AASAD3m: L-aminoadipate-semialdehyde dehydrogenase (NADH), mitochondrial | H2O + NAD(1-) + L-allysine → 2 H+ + NADH(2-) + L-2-aminoadipate(1-) | mitochondrion | 1.2.1.31 | 100756509 | -
LYSOXp: L-lysine oxidase, peroxisomal | H2O + O2 + L-lysinium(1+) → Hydrogen peroxide + Ammonium + 6-amino-2-oxohexanoic acid | peroxisome | 1.4.3.14 | - | -
PPD2CSPp | 6-amino-2-oxohexanoic acid → H2O + 1-piperideine-2-carboxylate | peroxisome | - | - | -
1PPDCRp: delta1-piperideine-2-carboxylate reductase, perixosomal | H+ + NADH(2-) + 1-piperideine-2-carboxylate → NAD(1-) + L-pipecolic acid; piperidine-2-carboxylic acid | peroxisome | 1.5.1.1, 1.5.1.21 | - | -
LPCOXp: L-pipecolate oxidase, peroxisomal | O2 + L-pipecolic acid; piperidine-2-carboxylic acid → H+ + Hydrogen peroxide + 1-piperideine-6-carboxylate | peroxisome | 1.5.3.7 | 100765858 | -
SACCD3m: saccharopine dehydrogenase (NADP, L-lysine forming), mitochondrial | H+ + NADPH(-4) + 2-Oxoglutarate + L-lysinium(1+) → H2O + NADP(-3) + L-saccharopinate(1-) | mitochondrion | 1.5.1.8 | 100751161 | -
SACCD4m: saccharopine dehydrogenase (NAD, L-glutamate forming), mitochondrial | H2O + NADP(-3) + L-saccharopinate(1-) → H+ + NADPH(-4) + L-glutamate(1-) + L-allysine | mitochondrion | 1.5.1.10, 1.5.1.9 | 100751161 | -